KBase model GCF_000007865.1: Alanine, aspartate and glutamate metabolism
Organism: Mycobacterium avium subsp. paratuberculosis K-10
16 reactions and 18 genes.
The model file names no subsystems; reactions are grouped by the subsystem or pathway that their identifiers have in BiGG, VMH, KEGG or MetaCyc, so a group may be only a fragment of its pathway.

1. (S)-1-pyrroline-5-carboxylate:NAD+ oxidoreductase (rxn00503_c0), EC 1.5.1.12
   2 H2O + NAD + 1-Pyrroline-5-carboxylate ⇌ NADH + L-Glutamate + H+  (cytosol)
   Genes: MAP_RS13230

2. L-glutamine:D-fructose-6-phosphate isomerase (deaminating) (rxn00555_c0), EC 2.6.1.16
   L-Glutamine + D-fructose-6-phosphate ⇌ L-Glutamate + D-Glucosamine phosphate  (cytosol)
   Genes: MAP_RS21815

3. L-Glutamate:NAD+ oxidoreductase (deaminating) (rxn00182_c0), EC 1.4.1.2, 1.4.1.3, 1.4.1.4
   H2O + NAD + L-Glutamate ⇌ NADH + NH3 + 2-Oxoglutarate + H+  (cytosol)
   Genes: MAP_RS11690

4. 4-Aminobutanoate:2-oxoglutarate aminotransferase (rxn01204_c0), EC 2.6.1.19
   2-Oxoglutarate + GABA ⇌ L-Glutamate + 4-Oxobutanoate  (cytosol)
   Genes: MAP_RS05305

5. L-Glutamate:ammonia ligase (ADP-forming) (rxn00187_c0), EC 6.3.1.2
   ATP + NH3 + L-Glutamate → ADP + Phosphate + L-Glutamine + H+  (cytosol)
   Genes: MAP_RS09970 and MAP_RS09990

6. L-aspartate:L-glutamine amido-ligase (AMP-forming) (rxn00416_c0), EC 6.3.5.4
   H2O + ATP + L-Aspartate + L-Glutamine → PPi + AMP + L-Glutamate + 2 H+ + L-Asparagine  (cytosol)
   Genes: MAP_RS07220

7. L-Aspartate:2-oxoglutarate aminotransferase (rxn00260_c0), EC 2.6.1.1
   2-Oxoglutarate + L-Aspartate ⇌ L-Glutamate + Oxaloacetate  (cytosol)
   Genes: MAP_RS19645

8. L-glutamate 1-carboxy-lyase (4-aminobutanoate-forming) (rxn00194_c0), EC 4.1.1.15
   L-Glutamate + H+ → CO2 + GABA  (cytosol)
   Genes: MAP_RS21835

9. L-Glutamate:NADP+ oxidoreductase (transaminating) (rxn00085_c0), EC 1.4.1.13
   NADP + 2 L-Glutamate ⇌ NADPH + 2-Oxoglutarate + L-Glutamine + H+  (cytosol)
   Genes: MAP_RS00870 and MAP_RS00865

10. L-Glutamine amidohydrolase (rxn00189_c0), EC 3.5.1.2, 3.5.1.38, 6.3.5.4
   H2O + L-Glutamine → NH3 + L-Glutamate  (cytosol)
   Genes: MAP_RS11490

11. L-Asparagine amidohydrolase (rxn00342_c0), EC 3.5.1.1, 3.5.1.38
   H2O + L-Asparagine → NH3 + L-Aspartate  (cytosol)
   Genes: MAP_RS06340

12. L-Aspartic acid:oxygen oxidoreductase (deaminating) (rxn00262_c0), EC 1.4.3.16, 1.4.3.2
   H2O + O2 + L-Aspartate → NH3 + H2O2 + Oxaloacetate  (cytosol)
   Genes: MAP_RS06550

13. L-Citrulline:L-aspartate ligase (AMP-forming) (rxn01434_c0), EC 6.3.4.5
   ATP + L-Aspartate + Citrulline ⇌ PPi + AMP + 2 H+ + L-Argininosuccinate  (cytosol)
   Genes: MAP_RS06945

14. 2-(Nomega-L-arginino)succinate arginine-lyase (fumarate-forming) (rxn00802_c0), EC 4.3.2.1
   L-Argininosuccinate ⇌ L-Arginine + Fumarate  (cytosol)
   Genes: MAP_RS06950

15. Succinate-semialdehyde:NAD+ oxidoreductase (rxn00508_c0), EC 1.2.1.16, 1.2.1.24
   H2O + NAD + 4-Oxobutanoate → NADH + Succinate + 2 H+  (cytosol)
   Genes: MAP_RS18835

16. L-Alanine:NAD+ oxidoreductase (deaminating) (rxn00278_c0), EC 1.4.1.1
   H2O + NAD + L-Alanine ⇌ NADH + NH3 + Pyruvate + H+  (cytosol)
   Genes: MAP_RS14780